2-Oxocarboxylic acid metabolism - Vibrio campbellii ATCC BAA-1116
KEGG pathway vha01210
Organism: Vibrio campbellii ATCC BAA-1116 (Prokaryotes > Bacteria > other Gammaproteobacteria > Vibrio)
Derived from the reference map by orthology, which does not show that the pathway is active here.
Class: Pathway map

## Valine/isoleucine biosynthesis, pyruvate => valine / 2-oxobutanoate => isoleucine (module M00019, complete in this genome)
1) Pyruvate => (S)-2-Acetolactate. (S)-2-Acetolactate + CO2 <=> 2 Pyruvate (R00226, EC 2.2.1.6). Catalysed by acetolactate synthase I/II/III large subunit: VIBHAR_00410, VIBHAR_00825; acetolactate synthase I/III small subunit: VIBHAR_00826; acetolactate synthase II small subunit: VIBHAR_00411.
2) (S)-2-Acetolactate <=> 3-Hydroxy-3-methyl-2-oxobutanoic acid (R05071, EC 1.1.1.86). Catalysed by ketol-acid reductoisomerase: VIBHAR_00478.
3) 3-Hydroxy-3-methyl-2-oxobutanoic acid => (R)-2,3-Dihydroxy-3-methylbutanoate. (R)-2,3-Dihydroxy-3-methylbutanoate + NADP+ <=> 3-Hydroxy-3-methyl-2-oxobutanoic acid + NADPH + H+ (R04440, EC 1.1.1.86). Catalysed by ketol-acid reductoisomerase: VIBHAR_00478.
  Alternative to steps 2-3: (S)-2-Acetolactate => (R)-2,3-Dihydroxy-3-methylbutanoate. (R)-2,3-Dihydroxy-3-methylbutanoate + NADP+ <=> (S)-2-Acetolactate + NADPH + H+ (R04439, EC 1.1.1.86). Catalysed by ketol-acid reductoisomerase: VIBHAR_00478.
4) (R)-2,3-Dihydroxy-3-methylbutanoate => 3-Methyl-2-oxobutanoic acid. (R)-2,3-Dihydroxy-3-methylbutanoate <=> 3-Methyl-2-oxobutanoic acid + H2O (R04441, EC 4.2.1.9). Catalysed by dihydroxy-acid dehydratase: VIBHAR_00413.
5) 3-Methyl-2-oxobutanoic acid <=> L-Valine. L-Valine + 2-Oxoglutarate <=> 3-Methyl-2-oxobutanoic acid + L-Glutamate (R01214, EC 2.6.1.42). Catalysed by branched-chain amino acid aminotransferase: VIBHAR_00412.
6) New starting compound: 2-Oxobutanoate => (S)-2-Aceto-2-hydroxybutanoate. Pyruvate + 2-Oxobutanoate <=> (S)-2-Aceto-2-hydroxybutanoate + CO2 (R08648, EC 2.2.1.6). Catalysed by acetolactate synthase I/II/III large subunit: VIBHAR_00410, VIBHAR_00825; acetolactate synthase I/III small subunit: VIBHAR_00826; acetolactate synthase II small subunit: VIBHAR_00411.
7) (S)-2-Aceto-2-hydroxybutanoate <=> (R)-3-Hydroxy-3-methyl-2-oxopentanoate (R05069, EC 1.1.1.86). Catalysed by ketol-acid reductoisomerase: VIBHAR_00478.
8) (R)-3-Hydroxy-3-methyl-2-oxopentanoate => (R)-2,3-Dihydroxy-3-methylpentanoate. (R)-2,3-Dihydroxy-3-methylpentanoate + NADP+ <=> (R)-3-Hydroxy-3-methyl-2-oxopentanoate + NADPH + H+ (R05068, EC 1.1.1.86). Catalysed by ketol-acid reductoisomerase: VIBHAR_00478.
9) (R)-2,3-Dihydroxy-3-methylpentanoate => (S)-3-Methyl-2-oxopentanoic acid. (R)-2,3-Dihydroxy-3-methylpentanoate <=> (S)-3-Methyl-2-oxopentanoic acid + H2O (R05070, EC 4.2.1.9). Catalysed by dihydroxy-acid dehydratase: VIBHAR_00413.
10) (S)-3-Methyl-2-oxopentanoic acid <=> L-Isoleucine. L-Isoleucine + 2-Oxoglutarate <=> (S)-3-Methyl-2-oxopentanoic acid + L-Glutamate (R02199, EC 2.6.1.42). Catalysed by branched-chain amino acid aminotransferase: VIBHAR_00412.

## Citrate cycle, first carbon oxidation, oxaloacetate => 2-oxoglutarate (module M00010, complete in this genome)
1) Oxaloacetate + Acetyl-CoA => Citrate. Citrate + CoA <=> Acetyl-CoA + H2O + Oxaloacetate (R00351, EC 2.3.3.1, 2.3.3.5). Catalysed by citrate synthase: VIBHAR_01350; 2-methylcitrate synthase: VIBHAR_02396.
2) Citrate => Isocitrate. Citrate <=> cis-Aconitate + H2O (R01325, EC 4.2.1.3). Catalysed by aconitate hydratase 2 / 2-methylisocitrate dehydratase: VIBHAR_03440. Then: Isocitrate <=> cis-Aconitate + H2O (R01900, EC 4.2.1.3). Catalysed by aconitate hydratase 2 / 2-methylisocitrate dehydratase: VIBHAR_03440. Alternatively: Citrate <=> Isocitrate (R01324, EC 4.2.1.3). Catalysed by aconitate hydratase 2 / 2-methylisocitrate dehydratase: VIBHAR_03440.
3) Isocitrate => 2-Oxoglutarate. Isocitrate + NADP+ <=> Oxalosuccinate + NADPH + H+ (R01899, EC 1.1.1.42). Catalysed by isocitrate dehydrogenase: VIBHAR_01563. Then: Oxalosuccinate <=> 2-Oxoglutarate + CO2 (R00268, EC 1.1.1.42). Catalysed by isocitrate dehydrogenase: VIBHAR_01563. Alternatively: Isocitrate + NADP+ <=> 2-Oxoglutarate + CO2 + NADPH + H+ (R00267, EC 1.1.1.42). Catalysed by isocitrate dehydrogenase: VIBHAR_01563.

## Ornithine biosynthesis, glutamate => ornithine (module M00028, complete in this genome)
1) L-Glutamate => N-Acetyl-L-glutamate. Acetyl-CoA + L-Glutamate <=> CoA + N-Acetyl-L-glutamate (R00259, EC 2.3.1.1). Catalysed by argininosuccinate lyase / amino-acid N-acetyltransferase: VIBHAR_00040; amino-acid N-acetyltransferase: VIBHAR_03295.
2) N-Acetyl-L-glutamate => N-Acetyl-L-glutamate 5-phosphate. ATP + N-Acetyl-L-glutamate <=> ADP + N-Acetyl-L-glutamate 5-phosphate (R02649, EC 2.7.2.8). Catalysed by acetylglutamate kinase: VIBHAR_00042.
3) N-Acetyl-L-glutamate 5-phosphate => N-Acetyl-L-glutamate 5-semialdehyde. N-Acetyl-L-glutamate 5-semialdehyde + Orthophosphate + NADP+ <=> N-Acetyl-L-glutamate 5-phosphate + NADPH + H+ (R03443, EC 1.2.1.38). Catalysed by N-acetyl-gamma-glutamyl-phosphate reductase: VIBHAR_00043.
4) N-Acetyl-L-glutamate 5-semialdehyde => N-Acetylornithine. N-Acetylornithine + 2-Oxoglutarate <=> N-Acetyl-L-glutamate 5-semialdehyde + L-Glutamate (R02283, EC 2.6.1.11). Catalysed by acetylornithine/N-succinyldiaminopimelate aminotransferase: VIBHAR_00079.
5) N-Acetylornithine => L-Ornithine. N-Acetylornithine + H2O <=> Acetate + L-Ornithine (R00669, EC 3.5.1.16). Catalysed by acetylornithine deacetylase: VIBHAR_00044.

## Leucine biosynthesis, 2-oxoisovalerate => 2-oxoisocaproate (module M00432, complete in this genome)
1) 3-Methyl-2-oxobutanoic acid + Acetyl-CoA => alpha-Isopropylmalate. alpha-Isopropylmalate + CoA <=> Acetyl-CoA + 3-Methyl-2-oxobutanoic acid + H2O (R01213, EC 2.3.3.13). Catalysed by 2-isopropylmalate synthase: VIBHAR_00817.
2) alpha-Isopropylmalate => (2R,3S)-3-Isopropylmalate. alpha-Isopropylmalate <=> 2-Isopropylmaleate + H2O (R03968, EC 4.2.1.33). Catalysed by 3-isopropylmalate/(R)-2-methylmalate dehydratase large subunit: VIBHAR_00815; 3-isopropylmalate/(R)-2-methylmalate dehydratase small subunit: VIBHAR_00814. Then: (2R,3S)-3-Isopropylmalate <=> 2-Isopropylmaleate + H2O (R04001, EC 4.2.1.33). Catalysed by 3-isopropylmalate/(R)-2-methylmalate dehydratase large subunit: VIBHAR_00815; 3-isopropylmalate/(R)-2-methylmalate dehydratase small subunit: VIBHAR_00814.
3) (2R,3S)-3-Isopropylmalate => 4-Methyl-2-oxopentanoate. (2R,3S)-3-Isopropylmalate + NAD+ <=> (2S)-2-Isopropyl-3-oxosuccinate + NADH + H+ (R04426, EC 1.1.1.85). Catalysed by 3-isopropylmalate dehydrogenase: VIBHAR_00816. Then: 4-Methyl-2-oxopentanoate + CO2 <=> (2S)-2-Isopropyl-3-oxosuccinate (R01652). Non-enzymatic.

## Ectoine biosynthesis, aspartate => ectoine (module M00033, complete in this genome)
1) L-Aspartate => 4-Phospho-L-aspartate. ATP + L-Aspartate <=> ADP + 4-Phospho-L-aspartate (R00480, EC 2.7.2.4). Catalysed by aspartate kinase: VIBHAR_02451, VIBHAR_03510, VIBHAR_03711.
2) 4-Phospho-L-aspartate => L-Aspartate 4-semialdehyde. L-Aspartate 4-semialdehyde + Orthophosphate + NADP+ <=> 4-Phospho-L-aspartate + NADPH + H+ (R02291, EC 1.2.1.11). Catalysed by aspartate-semialdehyde dehydrogenase: VIBHAR_03021, VIBHAR_03103.
3) L-Aspartate 4-semialdehyde => L-2,4-Diaminobutanoate. L-Glutamate + L-Aspartate 4-semialdehyde <=> 2-Oxoglutarate + L-2,4-Diaminobutanoate (R06977, EC 2.6.1.76). Catalysed by diaminobutyrate-2-oxoglutarate transaminase: VIBHAR_02453, VIBHAR_02741.
4) L-2,4-Diaminobutanoate => N(gamma)-Acetyldiaminobutyrate. L-2,4-Diaminobutanoate + Acetyl-CoA <=> N(gamma)-Acetyldiaminobutyrate + CoA (R06978, EC 2.3.1.178). Catalysed by L-2,4-diaminobutyric acid acetyltransferase: VIBHAR_02454.
5) N(gamma)-Acetyldiaminobutyrate => Ectoine. N(gamma)-Acetyldiaminobutyrate <=> H2O + Ectoine (R06979, EC 4.2.1.108). Catalysed by L-ectoine synthase: VIBHAR_02452.

## Isoleucine biosynthesis, pyruvate => 2-oxobutanoate (module M00535, partly present)
1) Pyruvate => (R)-2-Methylmalate. Reaction R07399. No gene is listed for this step.
2) (R)-2-Methylmalate => 2-Methylmaleate. (R)-2-Methylmalate <=> 2-Methylmaleate + H2O (R03896, EC 4.2.1.35). Catalysed by 3-isopropylmalate/(R)-2-methylmalate dehydratase large subunit: VIBHAR_00815; 3-isopropylmalate/(R)-2-methylmalate dehydratase small subunit: VIBHAR_00814.
3) 2-Methylmaleate => D-erythro-3-Methylmalate. 2-Methylmaleate + H2O <=> D-erythro-3-Methylmalate (R03898, EC 4.2.1.35). Catalysed by 3-isopropylmalate/(R)-2-methylmalate dehydratase large subunit: VIBHAR_00815; 3-isopropylmalate/(R)-2-methylmalate dehydratase small subunit: VIBHAR_00814.
4) D-erythro-3-Methylmalate => 2-Oxobutanoate. 2-Oxobutanoate + CO2 + NADH + H+ <=> D-erythro-3-Methylmalate + NAD+ (R00994, EC 1.1.1.85). Catalysed by 3-isopropylmalate dehydrogenase: VIBHAR_00816.

## Further reactions
  2-Oxoglutarate <=> L-Glutamate. L-Alanine + 2-Oxoglutarate <=> Pyruvate + L-Glutamate (R00258, EC 2.6.1.2). Catalysed by alanine-synthesizing transaminase: VIBHAR_01427.
  Links 2-Oxoglutarate + L-Phenylalanine and L-Glutamate + Phenylpyruvate. L-Phenylalanine + 2-Oxoglutarate <=> Phenylpyruvate + L-Glutamate (R00694, EC 2.6.1.1). Catalysed by aspartate aminotransferase: VIBHAR_05719.
  Links 2-Oxoglutarate + L-Tyrosine and L-Glutamate + 3-(4-Hydroxyphenyl)pyruvate. L-Tyrosine + 2-Oxoglutarate <=> 3-(4-Hydroxyphenyl)pyruvate + L-Glutamate (R00734, EC 2.6.1.1). Catalysed by aspartate aminotransferase: VIBHAR_05719.
  2-Oxoglutarate => Succinyl-CoA. 2-Oxoglutarate + CoA + NAD+ <=> Succinyl-CoA + CO2 + NADH + H+ (R08549, EC 1.2.1.105). Catalysed by 2-oxoglutarate dehydrogenase E1 component: VIBHAR_01355; dihydrolipoyl dehydrogenase: VIBHAR_00037, VIBHAR_03462; 2-oxoglutarate dehydrogenase E2 component (dihydrolipoamide succinyltransferase): VIBHAR_01356.
  2-Oxoadipate => Glutaryl-CoA. 2-Oxoadipate + CoA + NAD+ <=> Glutaryl-CoA + CO2 + NADH + H+ (R01933, EC 1.2.1.-). Catalysed by dihydrolipoyl dehydrogenase: VIBHAR_00037, VIBHAR_03462; 2-oxoglutarate dehydrogenase E2 component (dihydrolipoamide succinyltransferase): VIBHAR_01356.
  2-Oxoadipate <=> L-2-Aminoadipate. L-2-Aminoadipate + 2-Oxoglutarate <=> 2-Oxoadipate + L-Glutamate (R01939, EC 2.6.1.39). Catalysed by 2-aminoadipate transaminase: VIBHAR_06472.
  Pyruvate => Acetyl-CoA. Pyruvate + CoA + NAD+ <=> Acetyl-CoA + CO2 + NADH + H+ (R00209, EC 1.2.1.104). Catalysed by pyruvate dehydrogenase E1 component: VIBHAR_03464; dihydrolipoyl dehydrogenase: VIBHAR_00037, VIBHAR_03462; pyruvate dehydrogenase E2 component (dihydrolipoyllysine-residue acetyltransferase): VIBHAR_03463.
  3-Methyl-2-oxobutanoic acid => 2-Methylpropanoyl-CoA. 3-Methyl-2-oxobutanoic acid + CoA + NAD+ <=> 2-Methylpropanoyl-CoA + CO2 + NADH + H+ (R01210, EC 1.2.1.25). Catalysed by 2-oxoisovalerate dehydrogenase E1 component subunit alpha: VIBHAR_05555; 2-oxoisovalerate dehydrogenase E1 component subunit beta: VIBHAR_05554; dihydrolipoyl dehydrogenase: VIBHAR_00037, VIBHAR_03462; 2-oxoisovalerate dehydrogenase E2 component (dihydrolipoyl transacylase): VIBHAR_05553.
  2-Oxobutanoate <=> (S)-2-Aminobutanoate. (S)-2-Aminobutanoate + 2-Oxoglutarate <=> 2-Oxobutanoate + L-Glutamate (R10991, EC 2.6.1.42). Catalysed by branched-chain amino acid aminotransferase: VIBHAR_00412.
  (S)-3-Methyl-2-oxopentanoic acid => (S)-2-Methylbutanoyl-CoA. (S)-3-Methyl-2-oxopentanoic acid + CoA + NAD+ <=> (S)-2-Methylbutanoyl-CoA + CO2 + NADH + H+ (R03171, EC 1.2.1.25). Catalysed by 2-oxoisovalerate dehydrogenase E1 component subunit alpha: VIBHAR_05555; 2-oxoisovalerate dehydrogenase E1 component subunit beta: VIBHAR_05554; dihydrolipoyl dehydrogenase: VIBHAR_00037, VIBHAR_03462; 2-oxoisovalerate dehydrogenase E2 component (dihydrolipoyl transacylase): VIBHAR_05553.
  Oxaloacetate <=> L-Aspartate. L-Aspartate + 2-Oxoglutarate <=> Oxaloacetate + L-Glutamate (R00355, EC 2.6.1.1). Catalysed by aspartate aminotransferase: VIBHAR_05719.
  alpha-Isopropylmalate => (2R,3S)-3-Isopropylmalate. (2R,3S)-3-Isopropylmalate <=> alpha-Isopropylmalate (R10170, EC 4.2.1.33). Catalysed by 3-isopropylmalate/(R)-2-methylmalate dehydratase large subunit: VIBHAR_00815; 3-isopropylmalate/(R)-2-methylmalate dehydratase small subunit: VIBHAR_00814.
  (2R,3S)-3-Isopropylmalate => 4-Methyl-2-oxopentanoate. (2R,3S)-3-Isopropylmalate + NAD+ <=> 4-Methyl-2-oxopentanoate + CO2 + NADH + H+ (R10052, EC 1.1.1.85). Catalysed by 3-isopropylmalate dehydrogenase: VIBHAR_00816.
  4-Methyl-2-oxopentanoate <=> L-Leucine. L-Leucine + 2-Oxoglutarate <=> 4-Methyl-2-oxopentanoate + L-Glutamate (R01090, EC 2.6.1.42). Catalysed by branched-chain amino acid aminotransferase: VIBHAR_00412.
  4-Methyl-2-oxopentanoate => 3-Methylbutanoyl-CoA. 4-Methyl-2-oxopentanoate + CoA + NAD+ <=> 3-Methylbutanoyl-CoA + CO2 + NADH + H+ (R01651, EC 1.2.1.25). Catalysed by 2-oxoisovalerate dehydrogenase E1 component subunit alpha: VIBHAR_05555; 2-oxoisovalerate dehydrogenase E1 component subunit beta: VIBHAR_05554; dihydrolipoyl dehydrogenase: VIBHAR_00037, VIBHAR_03462; 2-oxoisovalerate dehydrogenase E2 component (dihydrolipoyl transacylase): VIBHAR_05553.
  L-Alanine <=> Pyruvate. L-Alanine + Glyoxylate <=> Pyruvate + Glycine (R00369, EC 2.6.1.44, 2.6.1.-). Catalysed by alanine-glyoxylate transaminase / serine-glyoxylate transaminase / serine-pyruvate transaminase: VIBHAR_03710; 2-aminoadipate transaminase: VIBHAR_06472.
  2-(2'-Methylthio)ethylmalic acid <=> 3-(2'-Methylthio)ethylmalic acid (R08620, EC 4.2.1.170). Catalysed by 3-isopropylmalate/(R)-2-methylmalate dehydratase large subunit: VIBHAR_00815.
  Links 2-Oxo-5-methylthiopentanoic acid and Homomethionine. 2-Oxo-5-methylthiopentanoic acid + L-Amino acid <=> Homomethionine + 2-Oxo acid (R08622, EC 2.6.1.-). Catalysed by branched-chain amino acid aminotransferase: VIBHAR_00412.
  2-(3'-Methylthio)propylmalic acid <=> 3-(3'-Methylthio)propylmalic acid (R08624, EC 4.2.1.170). Catalysed by 3-isopropylmalate/(R)-2-methylmalate dehydratase large subunit: VIBHAR_00815.
  Links 2-Oxo-6-methylthiohexanoic acid and Dihomomethionine. 2-Oxo-6-methylthiohexanoic acid + L-Amino acid <=> Dihomomethionine + 2-Oxo acid (R08626, EC 2.6.1.-). Catalysed by branched-chain amino acid aminotransferase: VIBHAR_00412.
  2-(4'-Methylthio)butylmalic acid <=> 3-(4'-Methylthio)butylmalic acid (R08628, EC 4.2.1.170). Catalysed by 3-isopropylmalate/(R)-2-methylmalate dehydratase large subunit: VIBHAR_00815.
  2-(5'-Methylthio)pentylmalic acid <=> 3-(5'-Methylthio)pentylmalic acid (R08634, EC 4.2.1.170). Catalysed by 3-isopropylmalate/(R)-2-methylmalate dehydratase large subunit: VIBHAR_00815.
  2-(6'-Methylthio)hexylmalic acid <=> 3-(6'-Methylthio)hexylmalic acid (R08641, EC 4.2.1.170). Catalysed by 3-isopropylmalate/(R)-2-methylmalate dehydratase large subunit: VIBHAR_00815.
  2-(7'-Methylthio)heptylmalic acid <=> 3-(7'-Methylthio)heptylmalic acid (R08645, EC 4.2.1.170). Catalysed by 3-isopropylmalate/(R)-2-methylmalate dehydratase large subunit: VIBHAR_00815.

## Modules complete in this genome
  Valine/isoleucine biosynthesis, pyruvate => valine / 2-oxobutanoate => isoleucine (M00019)
  Ornithine biosynthesis, glutamate => ornithine (M00028)
  Ectoine biosynthesis, aspartate => ectoine (M00033)
  Citrate cycle, first carbon oxidation, oxaloacetate => 2-oxoglutarate (M00010)
  Citrate cycle, second carbon oxidation, 2-oxoglutarate => oxaloacetate (M00011)
  Leucine biosynthesis, 2-oxoisovalerate => 2-oxoisocaproate (M00432)
  Pyruvate oxidation, pyruvate => acetyl-CoA (M00307)
